Cardiolipin Biosynthesis CL(11:0/a-13:0/a-13:0/a-21:0) (SMP0260259)

Organism: Mus musculus
Category: Metabolite Pathway / Metabolic

Description:
Cardiolipin (CL) is an important component of the inner mitochondrial membrane where it constitutes about 20% of the total lipid composition. It is essential for the optimal function of numerous enzymes that are involved in mitochondrial energy metabolism (Wikipedia). Cardiolipin biosynthesis occurs mainly in the mitochondria, but there also exists an alternative synthesis route for CDP-diacylglycerol that takes place in the endoplasmic reticulum. This second route may supplement this pathway. All membrane-localized enzymes are coloured dark green in the image. First, dihydroxyacetone phosphate (or glycerone phosphate) from glycolysis is used by the cytosolic enzyme glycerol-3-phosphate dehydrogenase [NAD(+)] to synthesize sn-glycerol 3-phosphate. Second, the mitochondrial outer membrane enzyme glycerol-3-phosphate acyltransferase esterifies an acyl-group to the sn-1 position of sn-glycerol 3-phosphate to form 1-acyl-sn-glycerol 3-phosphate (lysophosphatidic acid or LPA). Third, the enzyme 1-acyl-sn-glycerol-3-phosphate acyltransferase converts LPA into phosphatidic acid (PA or 1,2-diacyl-sn-glycerol 3-phosphate) by esterifying an acyl-group to the sn-2 position of the glycerol backbone. PA is then transferred to the inner mitochondrial membrane to continue cardiolipin synthesis. Fourth, magnesium-dependent phosphatidate cytidylyltransferase catalyzes the conversion of PA into CDP-diacylglycerol. Fifth, CDP-diacylglycerol--glycerol-3-phosphate 3-phosphatidyltransferase synthesizes phosphatidylglycerophosphate (PGP). Sixth, phosphatidylglycerophosphatase and protein-tyrosine phosphatase dephosphorylates PGP to form phosphatidylglycerol (PG). Last, cardiolipin synthase catalyzes the synthesis of cardiolipin by transferring a phosphatidyl group from a second CDP-diacylglycerol to PG. It requires a divalent metal cation cofactor.

References:
PMID 3027100, PMID 3755721, PMID 3015943, PMID 1721057, PMID 16682971, PMID 16141072